Geraniol degradation in Limosilactobacillus reuteri
Subsystem of Lactobacillus reuteri strain KLR3006 (Tjmoutinho/Lactobacillus), a genome-scale metabolic model of Limosilactobacillus reuteri. It holds 4 reactions and 2 genes.
The model file names no subsystems; reactions are grouped by the subsystem or pathway that their identifiers have in BiGG, VMH, KEGG or MetaCyc, so a group may be only a fragment of its pathway.

1. rxn07875 (rxn07875_c), EC 1.2.1.-, 1.2.1.86
   H2O + NAD + Geranial <-> NADH + 2 H+ + Geranic acid  (cytosol)
   Genes: 1598_._307_._peg_._2023

2. rxn07876 (rxn07876_c), EC 1.2.1.-
   H2O + NAD + (R)-(+)-Citronellal <-> NADH + 2 H+ + Citronellate  (cytosol)
   Genes: 1598_._307_._peg_._2023

3. rxn07885 (rxn07885_c), EC 1.2.1.-
   H2O + NAD + (S)-(-)-Citronellal <-> NADH + 2 H+ + Citronellate  (cytosol)
   Genes: 1598_._307_._peg_._2023

4. 3-hydroxy-5-methylhex-4-enoyl-CoA:NAD+ oxidoreductase (rxn07883_c), EC 1.1.1.35
   NAD + 3-Hydroxy-5-methylhex-4-enoyl-CoA <-> NADH + H+ + 5-Methyl-3-oxo-4-hexenoyl-CoA  (cytosol)
   Genes: 1598_._307_._peg_._1548